AGORA2 Escherichia coli 2730450: Aminobenzoate degradation
Organism: Escherichia coli 2730450
4 reactions and 5 genes.

1. 4 hydroxybenzoate carboxy lyase phenol forming
   4-hydroxybenzoate + proton <-> Carbon dioxide + Phenol  (cytosol)
   Genes: EC2730450_RS24205

2. 4-Nitrophenyl phosphate phosphohydrolase, EC 3.1.3.1, 3.1.3.2, 3.1.3.41
   4-nitrophenyl phosphate(2-) + Water -> proton + hydrogenphosphate + 4-Hydroxynitrobenzene, p-Nitrophenol  (cytosol)
   Genes: WP_001351635.1 or EC2730450_RS03710

3. ATP:anthranilate N-adenylyltransferase
   anthranilate + ATP <-> N-Adenylylanthranilate + Diphosphate  (cytosol)
   Genes: EC2730450_RS02425

4. Acylamide aminohydrolase, EC 3.5.1.4
   Benzamide + Water -> benzoate + Ammonium  (cytosol)
   Genes: EC2730450_RS02735

Genes: EC2730450_RS24205, WP_001351635.1, EC2730450_RS03710, EC2730450_RS02425, EC2730450_RS02735